One subsystem of rbc (TOP)_flat (matthiaskoenig/sbmlutils), a genome-scale metabolic model of an organism or community that the file does not name: 4 reactions and 3 genes.

reaction | equation | compartment | EC | gene rule | PMID
Adenosine deaminase | Adenosine + H2O + H+ -> Inosine + Ammonium | cytosol | - | Ada_AT1 | -
Purine-nucleoside phosphorylase (Inosine) | Inosine + Phosphate <-> Hypoxanthine + Alpha-D-Ribose 1-phosphate | cytosol | - | Np_AT1 | -
Purine-nucleoside phosphorylase (Guanosine) | Guanosine + Phosphate <-> Guanine + Alpha-D-Ribose 1-phosphate | cytosol | - | Np_AT1 | -
5'-nucleotidase (IMP) | H2O + IMP -> Inosine + Phosphate | cytosol | - | Nt5C2_AT1 | -

Subsystem: Purine Catabolism